# De Novo Triacylglycerol Biosynthesis TG(20:4(8Z,11Z,14Z,17Z)/22:2(13Z,16Z)/22:5(4Z,7Z,10Z,13Z,16Z)) (SMP0076905, PW077921)

Organism: Bos taurus
Category: Metabolic

## Summary
A triglyceride (TG, triacylglycerol, TAG, or triacylglyceride) is an ester derived from glycerol and three fatty acids. Triglycerides are the main constituents of body fat in humans and other animals, as well as vegetable fat. They are also present in the blood to enable the bidirectional transference of adipose fat and blood glucose from the liver, and are a major component of human skin oils (Wikipedia). De novo biosynthesis of triglycerides is also known as the phosphatidic acid pathway, and it is mainly associated with the liver and adipose tissue. All membrane-localized enzymes are coloured dark green in the image. First, dihydroxyacetone phosphate (or glycerone phosphate) from glycolysis is used by the cytosolic enzyme glycerol-3-phosphate dehydrogenase [NAD(+)] to synthesize sn-glycerol 3-phosphate. Second, the mitochondrial outer membrane enzyme glycerol-3-phosphate acyltransferase esterifies an acyl-group to the sn-1 position of sn-glycerol 3-phosphate to form 1-acyl-sn-glycerol 3-phosphate (lysophosphatidic acid or LPA). The next three steps are localized to the endoplasmic reticulum membrane. The enzyme 1-acyl-sn-glycerol-3-phosphate acyltransferase converts LPA into phosphatidic acid (1,2-diacyl-sn-glycerol 3-phosphate) by esterifying an acyl-group to the sn-2 position of the glycerol backbone. Next, magnesium-dependent phosphatidate phosphatase catalyzes the conversion of phosphatidic acid into diacylglycerol. Last, the enzyme diacylglycerol O-acyltransferase synthesizes triacylglycerol from diacylglycerol and a fatty acyl-CoA.

## Reactions
1. NADH + Dihydroxyacetone phosphate + Hydrogen Ion => NAD + Glycerol 3-phosphate; enzyme: Glycerol-3-phosphate dehydrogenase [NAD(+)], cytoplasmic (GPD1)
2. Eicosatetraenoyl-CoA + Glycerol 3-phosphate => Coenzyme A + LPA(20:4(8Z,11Z,14Z,17Z)/0:0); enzyme: Dihydroxyacetone phosphate acyltransferase (GNPAT)
3. Transport: LPA(20:4(8Z,11Z,14Z,17Z)/0:0) [Mitochondrial Outer Membrane] => LPA(20:4(8Z,11Z,14Z,17Z)/0:0) [Endoplasmic Reticulum Membrane]
4. LPA(20:4(8Z,11Z,14Z,17Z)/0:0) + Docosadienoyl-CoA => Coenzyme A + PA(20:4(8Z,11Z,14Z,17Z)/22:2(13Z,16Z)); enzyme: 1-acyl-sn-glycerol-3-phosphate acyltransferase alpha (AGPAT1)
5. Water + PA(20:4(8Z,11Z,14Z,17Z)/22:2(13Z,16Z)) => Phosphate + DG(20:4(8Z,11Z,14Z,17Z)/22:2(13Z,16Z)/0:0); enzyme: Lipin 1 (LPIN1)
6. Osbondoyl-CoA + DG(20:4(8Z,11Z,14Z,17Z)/22:2(13Z,16Z)/0:0) => Coenzyme A + TG(20:4(8Z,11Z,14Z,17Z)/22:2(13Z,16Z)/22:5(4Z,7Z,10Z,13Z,16Z)); enzyme: Diacylglycerol O-acyltransferase 1 (DGAT1)

## Linked pathways
Glycolysis via Dihydroxyacetone phosphate

## Proteins
Glycerol-3-phosphate dehydrogenase [NAD(+)], cytoplasmic (GPD1, Q5EA88); Dihydroxyacetone phosphate acyltransferase (GNPAT, A4IF87); Lipin 1 (LPIN1, E1BPE8); Diacylglycerol O-acyltransferase 1 (DGAT1, Q8MK44); 1-acyl-sn-glycerol-3-phosphate acyltransferase alpha (AGPAT1, Q95JH2)

## Metabolites
Coenzyme A; DG(20:4(8Z,11Z,14Z,17Z)/22:2(13Z,16Z)/0:0); Dihydroxyacetone phosphate; Docosadienoyl-CoA; Eicosatetraenoyl-CoA; Glycerol 3-phosphate; Hydrogen Ion; LPA(20:4(8Z,11Z,14Z,17Z)/0:0); NAD; NADH; Osbondoyl-CoA; PA(20:4(8Z,11Z,14Z,17Z)/22:2(13Z,16Z)); Phosphate; TG(20:4(8Z,11Z,14Z,17Z)/22:2(13Z,16Z)/22:5(4Z,7Z,10Z,13Z,16Z)); Water